Chitin and N-acetylglucosamine utilization in Caulobacter vibrioides CB15
Subsystem of Caulobacter crescentus CB15 SEED model (ModelSEED/ProjectNotebooks), a genome-scale metabolic model of Caulobacter vibrioides CB15. It holds 3 reactions and 5 genes.

1. Hexosaminidase, EC 3.2.1.52
   H2O + Chitobiose <=> 2 N-Acetyl-D-glucosamine  (cytosol)
   Genes: peg.446

2. N-Acetyl-D-glucosamine-6-phosphate amidohydrolase, EC 3.5.1.25
   H2O + N-Acetyl-D-glucosamine 6-phosphate <=> Acetate + D-Glucosamine phosphate  (cytosol)
   Genes: peg.442 or peg.533

3. D-Glucosamine-6-phosphate ketol-isomerase(deaminating), EC 3.5.99.6
   H2O + D-Glucosamine phosphate => NH3 + D-fructose-6-phosphate  (cytosol)
   Genes: peg.443 or peg.534